Glycine, serine, alanine, and threonine metabolism in Acinetobacter baumannii 6013150
Subsystem of AGORA2 Acinetobacter baumannii 6013150, a genome-scale metabolic model of Acinetobacter baumannii 6013150, version 2.01. It holds 22 reactions and 26 genes.

- ammonioacetone + H2O + O2 => Hydrogen peroxide + methylglyoxal + Ammonium in the cytosol. Aminoacetone:Oxygen Oxidoreductase (Deaminating) (Flavin-Containing) (EC 1.4.3.21, 1.4.3.4, 1.4.3.6), encoded by Acinetobacter_baumannii_6013150__.RAST.CDS.3460.
- L-aspartate + ATP => 4-Phospho-L-aspartate + ADP in the cytosol. aspartate kinase, irreversible, encoded by Acinetobacter_baumannii_6013150__.RAST.CDS.2370.
- L-Aspartate 4-semialdehyde + NADP+ + phosphate <=> 4-Phospho-L-aspartate + H+ + NADPH in the cytosol. aspartate-semialdehyde dehydrogenase (EC 1.2.1.11), encoded by Acinetobacter_baumannii_6013150__.RAST.CDS.2038.
- Choline + NAD+ => betaine aldehyde + H+ + NADH in the cytosol. choline dehydrogenase (EC 1.1.1.-, 1.1.1.1), encoded by Acinetobacter_baumannii_6013150__.RAST.CDS.1698.
- betaine aldehyde + H2O + NAD+ => glycine betaine + 2 H+ + NADH in the cytosol. betaine-aldehyde dehydrogenase (EC 1.2.1.8), encoded by Acinetobacter_baumannii_6013150__.RAST.CDS.1697.
- betaine aldehyde + H2O + NADP+ => glycine betaine + 2 H+ + NADPH in the cytosol. betaine-aldehyde dehydrogenase (EC 1.2.1.8), encoded by Acinetobacter_baumannii_6013150__.RAST.CDS.1697.
- O2 + D-proline => 1-pyrroline-2-carboxylate + Hydrogen peroxide + H+ in the cytosol. pro-D[c]:oxygen oxidoreductase (deaminating) (EC 1.4.3.3), encoded by Acinetobacter_baumannii_6013150__.RAST.CDS.3337.
- H+ + 3-hydroxypyruvate + NADH <=> D-glycerate + NAD+ in the cytosol. glycerate dehydrogenase (EC 1.1.1.29), encoded by Acinetobacter_baumannii_6013150__.RAST.CDS.357.
- H+ + 3-hydroxypyruvate + NADPH <=> D-glycerate + NADP+ in the cytosol. Glycerate dehydrogenase (NADP) (EC 1.1.1.79, 1.1.1.81), encoded by Acinetobacter_baumannii_6013150__.RAST.CDS.357.
- L-homoserine + NAD+ <=> L-Aspartate 4-semialdehyde + H+ + NADH in the cytosol. homoserine dehydrogenase (NADH) (EC 1.1.1.3), encoded by Acinetobacter_baumannii_6013150__.RAST.CDS.1042 or Acinetobacter_baumannii_6013150__.RAST.CDS.2569.
- L-homoserine + NADP+ <=> L-Aspartate 4-semialdehyde + H+ + NADPH in the cytosol. homoserine dehydrogenase (NADPH) (EC 1.1.1.3), encoded by Acinetobacter_baumannii_6013150__.RAST.CDS.1042 or Acinetobacter_baumannii_6013150__.RAST.CDS.2569.
- ATP + L-homoserine => ADP + H+ + O-phosphonato-L-homoserine(2-) in the cytosol. homoserine kinase (EC 2.7.1.39), encoded by Acinetobacter_baumannii_6013150__.RAST.CDS.1356 or Acinetobacter_baumannii_6013150__.RAST.CDS.2305.
- H2O + O-phosphonato-L-homoserine(2-) => phosphate + L-threonine in the cytosol. Threonine Synthase (EC 4.2.3.1), encoded by Acinetobacter_baumannii_6013150__.RAST.CDS.1043.
- L-threonine => 2-Oxobutanoate + Ammonium in the cytosol. L-Threonine Deaminase (EC 4.3.1.19), encoded by Acinetobacter_baumannii_6013150__.RAST.CDS.2322 or Acinetobacter_baumannii_6013150__.RAST.CDS.2231.
- 3-Phospho-D-glycerate + NAD+ <=> 3-phosphonatooxypyruvate(3-) + H+ + NADH in the cytosol. 3-Phospho-D-glycerateNAD+ 2-oxidoreductase (EC 1.1.1.95), encoded by Acinetobacter_baumannii_6013150__.RAST.CDS.919.
- 3-phosphonatooxypyruvate(3-) + L-glutamate => 2-Oxoglutarate + O-Phospho-L-serine in the cytosol. Phosphoserine Transaminase (EC 2.6.1.52), encoded by Acinetobacter_baumannii_6013150__.RAST.CDS.2805.
- H2O + O-Phospho-L-serine => phosphate + L-serine in the cytosol. Phosphoserine Phosphatase (L-Serine) (EC 3.1.3.3), encoded by Acinetobacter_baumannii_6013150__.RAST.CDS.2662 or Acinetobacter_baumannii_6013150__.RAST.CDS.2305 or Acinetobacter_baumannii_6013150__.RAST.CDS.3798 or Acinetobacter_baumannii_6013150__.RAST.CDS.56 or Acinetobacter_baumannii_6013150__.RAST.CDS.2023.
- L-serine + 5,6,7,8-Tetrahydrofolate <=> Glycine + H2O + 5,10-Methylenetetrahydrofolate in the cytosol. Glycine Hydroxymethyltransferase, Reversible (EC 2.1.2.1), encoded by Acinetobacter_baumannii_6013150__.RAST.CDS.301.
- Glycine + H+ + Lipoylprotein => S-Aminomethyldihydrolipoylprotein + CO2 in the cytosol. glycine-cleavage complex (EC 1.4.4.2), encoded by Acinetobacter_baumannii_6013150__.RAST.CDS.3482 or Acinetobacter_baumannii_6013150__.RAST.CDS.3235.
- S-Aminomethyldihydrolipoylprotein + 5,6,7,8-Tetrahydrofolate => Dihydrolipolprotein + 5,10-Methylenetetrahydrofolate + Ammonium in the cytosol. glycine cleavage complex (EC 2.1.2.10), encoded by Acinetobacter_baumannii_6013150__.RAST.CDS.410 and unknown gene.
- Dihydrolipolprotein + NAD+ => H+ + Lipoylprotein + NADH in the cytosol. glycine-cleavage complex (EC 1.8.1.4), encoded by Acinetobacter_baumannii_6013150__.RAST.CDS.1531 or ((Acinetobacter_baumannii_6013150__.RAST.CDS.3235 or Acinetobacter_baumannii_6013150__.RAST.CDS.3482) and Acinetobacter_baumannii_6013150__.RAST.CDS.410) or (Acinetobacter_baumannii_6013150__.RAST.CDS.410 and unknown genes.
- D-serine => Ammonium + Pyruvate in the cytosol. d_Serine deaminase (EC 4.3.1.18), encoded by Acinetobacter_baumannii_6013150__.RAST.CDS.2482.

Genes: Acinetobacter_baumannii_6013150__.RAST.CDS.3460, Acinetobacter_baumannii_6013150__.RAST.CDS.2038, Acinetobacter_baumannii_6013150__.RAST.CDS.2370, Acinetobacter_baumannii_6013150__.RAST.CDS.1697, Acinetobacter_baumannii_6013150__.RAST.CDS.1698, Acinetobacter_baumannii_6013150__.RAST.CDS.3337, Acinetobacter_baumannii_6013150__.RAST.CDS.3482, Acinetobacter_baumannii_6013150__.RAST.CDS.3235, Acinetobacter_baumannii_6013150__.RAST.CDS.410, Acinetobacter_baumannii_6013150__.RAST.CDS.1531, Acinetobacter_baumannii_6013150__.RAST.CDS.301, Acinetobacter_baumannii_6013150__.RAST.CDS.357, Acinetobacter_baumannii_6013150__.RAST.CDS.1042, Acinetobacter_baumannii_6013150__.RAST.CDS.2569, Acinetobacter_baumannii_6013150__.RAST.CDS.1356, Acinetobacter_baumannii_6013150__.RAST.CDS.2305, Acinetobacter_baumannii_6013150__.RAST.CDS.919, Acinetobacter_baumannii_6013150__.RAST.CDS.2805, Acinetobacter_baumannii_6013150__.RAST.CDS.2662, Acinetobacter_baumannii_6013150__.RAST.CDS.3798, Acinetobacter_baumannii_6013150__.RAST.CDS.56, Acinetobacter_baumannii_6013150__.RAST.CDS.2023, Acinetobacter_baumannii_6013150__.RAST.CDS.2482, Acinetobacter_baumannii_6013150__.RAST.CDS.2322, Acinetobacter_baumannii_6013150__.RAST.CDS.2231, Acinetobacter_baumannii_6013150__.RAST.CDS.1043